Pathway: Quorum sensing - Pseudomonas sp. 31-12
KEGG pathway pssz02024
Organism: Pseudomonas sp. 31-12 (Prokaryotes > Bacteria > other Gammaproteobacteria > Pseudomonas)
Genes are placed on KEGG's reference pathway by orthology. The organism may not use every step.
Only part of this genome's gene assignments is listed here.
Class: Cellular Processes > Cellular community - prokaryotes

Genes
ribA (DJ564_29005): GTP cyclohydrolase II [K01497; EC 3.5.4.25]
DJ564_29605: anthranilate synthase component I [K01657; EC 4.1.3.27]
